# Ubiquinone and other terpenoid-quinone biosynthesis - Cellulophaga baltica 18
KEGG pathway cbat00130
Organism: Cellulophaga baltica 18 (Prokaryotes > Bacteria > Bacteroidota > Cellulophaga)
The steps and any description are KEGG's general ones. This genome's genes are matched to them by orthology.
Class: Metabolism > Metabolism of cofactors and vitamins

## Menaquinone biosynthesis, chorismate (+ polyprenyl-PP) => menaquinol (module M00116, partly present)
Step 1: Chorismate <=> Isochorismate (R01717, EC 5.4.4.2). Catalysed by isochorismate synthase: M666_13685.
Step 2: Isochorismate => 2-Succinyl-5-enolpyruvyl-6-hydroxy-3-cyclohexene-1-carboxylate. Isochorismate + 2-Oxoglutarate <=> 2-Succinyl-5-enolpyruvyl-6-hydroxy-3-cyclohexene-1-carboxylate + CO2 (R08165, EC 2.2.1.9). Catalysed by 2-succinyl-5-enolpyruvyl-6-hydroxy-3-cyclohexene-1-carboxylate synthase: M666_13690.
Step 3: 2-Succinyl-5-enolpyruvyl-6-hydroxy-3-cyclohexene-1-carboxylate => (1R,6R)-6-Hydroxy-2-succinylcyclohexa-2,4-diene-1-carboxylate. Reaction R08166. No gene is listed for this step.
Step 4: (1R,6R)-6-Hydroxy-2-succinylcyclohexa-2,4-diene-1-carboxylate => 2-Succinylbenzoate. 2-Succinylbenzoate + H2O <=> (1R,6R)-6-Hydroxy-2-succinylcyclohexa-2,4-diene-1-carboxylate (R04031, EC 4.2.1.113). Catalysed by o-succinylbenzoate synthase: M666_13735.
Step 5: 2-Succinylbenzoate => 2-Succinylbenzoyl-CoA. ATP + 2-Succinylbenzoate + CoA <=> AMP + Diphosphate + 2-Succinylbenzoyl-CoA (R04030, EC 6.2.1.26). Catalysed by o-succinylbenzoate---CoA ligase: M666_13745.
Step 6: 2-Succinylbenzoyl-CoA <=> 1,4-Dihydroxy-2-naphthoyl-CoA. 2-Succinylbenzoyl-CoA <=> 1,4-Dihydroxy-2-naphthoyl-CoA + H2O (R07263, EC 4.1.3.36). Catalysed by naphthoate synthase: M666_16975.
Step 7: 1,4-Dihydroxy-2-naphthoyl-CoA => 1,4-Dihydroxy-2-naphthoate. 1,4-Dihydroxy-2-naphthoyl-CoA + H2O <=> 1,4-Dihydroxy-2-naphthoate + CoA (R07262, EC 3.1.2.28). Catalysed by 1,4-dihydroxy-2-naphthoyl-CoA hydrolase: M666_13680.
Step 8: 1,4-Dihydroxy-2-naphthoate + all-trans-Polyprenyl diphosphate => Demethylmenaquinol. all-trans-Polyprenyl diphosphate + 1,4-Dihydroxy-2-naphthoate <=> Demethylmenaquinol + Diphosphate + CO2 (R10757, EC 2.5.1.74). Catalysed by 1,4-dihydroxy-2-naphthoate polyprenyltransferase: M666_13710.
Step 9: Demethylmenaquinol => Menaquinol. Demethylmenaquinol + S-Adenosyl-L-methionine <=> Menaquinol + S-Adenosyl-L-homocysteine (R09736, EC 2.1.1.163). Catalysed by demethylmenaquinone methyltransferase / 2-methoxy-6-polyprenyl-1,4-benzoquinol methylase: M666_08585.

## Further reactions
- 2-Methyl-6-phytylquinol => 2,3-Dimethyl-5-phytylquinol. 2-Methyl-6-phytylquinol + S-Adenosyl-L-methionine <=> 2,3-Dimethyl-5-phytylquinol + S-Adenosyl-L-homocysteine (R07501, EC 2.1.1.295). Catalysed by MPBQ/MSBQ methyltransferase: M666_01530.
- 6-Geranylgeranyl-2-methylbenzene-1,4-diol => 6-Geranylgeranyl-2,3-dimethylbenzene-1,4-diol. S-Adenosyl-L-methionine + 6-Geranylgeranyl-2-methylbenzene-1,4-diol <=> S-Adenosyl-L-homocysteine + 6-Geranylgeranyl-2,3-dimethylbenzene-1,4-diol (R10710, EC 2.1.1.295). Catalysed by MPBQ/MSBQ methyltransferase: M666_01530.
- 2-Methoxy-6-all-trans-polyprenyl-1,4-benzoquinol => 5-Methoxy-2-methyl-3-(all-trans-polyprenyl)benzene-1,4-diol. S-Adenosyl-L-methionine + 2-Methoxy-6-all-trans-polyprenyl-1,4-benzoquinol <=> S-Adenosyl-L-homocysteine + 5-Methoxy-2-methyl-3-(all-trans-polyprenyl)benzene-1,4-diol (R09737, EC 2.1.1.201). Catalysed by demethylmenaquinone methyltransferase / 2-methoxy-6-polyprenyl-1,4-benzoquinol methylase: M666_08585.
- 2-Methyl-6-solanyl-1,4-benzoquinol => Plastoquinol-9. S-Adenosyl-L-methionine + 2-Methyl-6-solanyl-1,4-benzoquinol <=> S-Adenosyl-L-homocysteine + Plastoquinol-9 (R10709, EC 2.1.1.295). Catalysed by MPBQ/MSBQ methyltransferase: M666_01530.
- Phylloquinone => Phylloquinol. Phylloquinone + NADH + H+ <=> Phylloquinol + NAD+ (R03816, EC 1.6.5.2). Catalysed by NAD(P)H dehydrogenase (quinone): M666_12940.
- Menaquinone => Menaquinol. Menaquinone + H+ + NADH <=> Menaquinol + NAD+ (R02964, EC 1.6.5.2). Catalysed by NAD(P)H dehydrogenase (quinone): M666_12940.
- 3-(4-Hydroxyphenyl)pyruvate => Homogentisate. 3-(4-Hydroxyphenyl)pyruvate + Oxygen <=> Homogentisate + CO2 (R02521, EC 1.13.11.27). Catalysed by 4-hydroxyphenylpyruvate dioxygenase: M666_03725.
- 2-Polyprenyl-6-methoxy-1,4-benzoquinone + S-Adenosyl-L-methionine <=> 2-Polyprenyl-3-methyl-6-methoxy-1,4-benzoquinone + S-Adenosyl-L-homocysteine (R08774). Catalysed by demethylmenaquinone methyltransferase / 2-methoxy-6-polyprenyl-1,4-benzoquinol methylase: M666_08585.
